One subsystem of Lactobacillus buchneri DSM 20057 (Tjmoutinho/Lactobacillus), a genome-scale metabolic model of Lentilactobacillus buchneri DSM 20057: 13 reactions and 5 genes.
The model file names no subsystems; reactions are grouped by the subsystem or pathway that their identifiers have in BiGG, VMH, KEGG or MetaCyc, so a group may be only a fragment of its pathway.

1. (S)-3-Hydroxyhexadecanoyl-CoA:NAD+ oxidoreductase, EC 1.1.1.211, 1.1.1.35
   NAD + (S)-3-Hydroxyhexadecanoyl-CoA ⇌ NADH + H+ + 3-Oxopalmitoyl-CoA  (cytosol)
   Genes: (1423728_._3_._peg_._1356 or 1423728_._3_._peg_._1368 or 1423728_._3_._peg_._241 or 1423728_._3_._peg_._451) or (1423728_._3_._peg_._1356 or 1423728_._3_._peg_._1368 or 1423728_._3_._peg_._241 or 1423728_._3_._peg_._451)

2. myristoyl-CoA:acetylCoA C-myristoyltransferase, EC 2.3.1.155, 2.3.1.16
   Acetyl-CoA + Myristoyl-CoA ⇌ CoA + 3-Oxopalmitoyl-CoA  (cytosol)
   Genes: 1423728_._3_._peg_._557

3. Hexanoyl-CoA:acetyl-CoA C-acyltransferase, EC 2.3.1.16
   Acetyl-CoA + Hexanoyl-CoA ⇌ CoA + 3-Oxooctanoyl-CoA  (cytosol)
   Genes: 1423728_._3_._peg_._557

4. (S)-Hydroxyoctanoyl-CoA:NAD+ oxidoreductase, EC 1.1.1.211, 1.1.1.35
   NAD + (S)-Hydroxyoctanoyl-CoA ⇌ NADH + H+ + 3-Oxooctanoyl-CoA  (cytosol)
   Genes: (1423728_._3_._peg_._1356 or 1423728_._3_._peg_._1368 or 1423728_._3_._peg_._241 or 1423728_._3_._peg_._451) or (1423728_._3_._peg_._1356 or 1423728_._3_._peg_._1368 or 1423728_._3_._peg_._241 or 1423728_._3_._peg_._451)

5. (S)-3-Hydroxytetradecanoyl-CoA:NAD+ oxidoreductase, EC 1.1.1.211, 1.1.1.35
   NAD + (S)-3-Hydroxytetradecanoyl-CoA ⇌ NADH + H+ + 3-Oxotetradecanoyl-CoA  (cytosol)
   Genes: (1423728_._3_._peg_._1356 or 1423728_._3_._peg_._1368 or 1423728_._3_._peg_._241 or 1423728_._3_._peg_._451) or (1423728_._3_._peg_._1356 or 1423728_._3_._peg_._1368 or 1423728_._3_._peg_._241 or 1423728_._3_._peg_._451)

6. Lauroyl-CoA:acetyl-CoA C-acyltransferase, EC 2.3.1.16
   Acetyl-CoA + Lauroyl-CoA ⇌ CoA + 3-Oxotetradecanoyl-CoA  (cytosol)
   Genes: 1423728_._3_._peg_._557

7. (S)-Hydroxydecanoyl-CoA:NAD+ oxidoreductase, EC 1.1.1.211, 1.1.1.35
   NAD + (S)-Hydroxydecanoyl-CoA ⇌ NADH + H+ + 3-Oxodecanoyl-CoA  (cytosol)
   Genes: (1423728_._3_._peg_._1356 or 1423728_._3_._peg_._1368 or 1423728_._3_._peg_._241 or 1423728_._3_._peg_._451) or (1423728_._3_._peg_._1356 or 1423728_._3_._peg_._1368 or 1423728_._3_._peg_._241 or 1423728_._3_._peg_._451)

8. Octanoyl-CoA:acetyl-CoA C-acyltransferase, EC 2.3.1.16
   Acetyl-CoA + Octanoyl-CoA ⇌ CoA + 3-Oxodecanoyl-CoA  (cytosol)
   Genes: 1423728_._3_._peg_._557

9. Decanoyl-CoA:acetyl-CoA C-acyltransferase, EC 2.3.1.16
   Acetyl-CoA + Decanoyl-CoA ⇌ CoA + 3-Oxododecanoyl-CoA  (cytosol)
   Genes: 1423728_._3_._peg_._557

10. (S)-3-Hydroxydodecanoyl-CoA:NAD+ oxidoreductase, EC 1.1.1.211, 1.1.1.35
   NAD + (S)-3-Hydroxydodecanoyl-CoA ⇌ NADH + H+ + 3-Oxododecanoyl-CoA  (cytosol)
   Genes: (1423728_._3_._peg_._1356 or 1423728_._3_._peg_._1368 or 1423728_._3_._peg_._241 or 1423728_._3_._peg_._451) or (1423728_._3_._peg_._1356 or 1423728_._3_._peg_._1368 or 1423728_._3_._peg_._241 or 1423728_._3_._peg_._451)

11. (3S)-3-Hydroxyacyl-CoA:NAD+ oxidoreductase, EC 1.1.1.-, 1.1.1.211, 1.1.1.35
   NAD + (S)-3-Hydroxyacyl-CoA ⇌ NADH + H+ + 3-Oxoacyl-CoA  (cytosol)
   Genes: 1423728_._3_._peg_._1356 or 1423728_._3_._peg_._1368 or 1423728_._3_._peg_._241 or 1423728_._3_._peg_._451

12. (S)-Hydroxyhexanoyl-CoA:NAD+ oxidoreductase, EC 1.1.1.211, 1.1.1.35
   NAD + (S)-Hydroxyhexanoyl-CoA ⇌ NADH + H+ + 3-Oxohexanoyl-CoA  (cytosol)
   Genes: (1423728_._3_._peg_._1356 or 1423728_._3_._peg_._1368 or 1423728_._3_._peg_._241 or 1423728_._3_._peg_._451) or (1423728_._3_._peg_._1356 or 1423728_._3_._peg_._1368 or 1423728_._3_._peg_._241 or 1423728_._3_._peg_._451)

13. butanoyl-CoA:acetyl-CoA C-butanoyltransferase, EC 2.3.1.16, 2.3.1.9
   Acetyl-CoA + Butyryl-CoA ⇌ CoA + 3-Oxohexanoyl-CoA  (cytosol)
   Genes: 1423728_._3_._peg_._557 or 1423728_._3_._peg_._557

Subsystem: Fatty acid elongation